Exchange and demand reactions in Levilactobacillus brevis
Subsystem of Lactobacillus brevis strain 3M004 (Tjmoutinho/Lactobacillus), a genome-scale metabolic model of Levilactobacillus brevis. It holds 112 reactions.

Boundary reactions, extracellular, both ways: H+; L-methionine R-oxide; Pb; Glycine; L-alanylglycine; ala-L-Thr-L; ala-L-glu-L; Salicin; Cd2+; GLUM; D-Fructose; H2O; Cu2+; Glycerol-3-phosphate; L-Arabinose; D-Mannitol; Cys-Gly; GLCN; NH3; L-Arginine; Ornithine; Ni2+; hexanesulfonate; Fe2+; Maltose; Nicotinamide ribonucleotide; Glycerol; Gly-Met; Phosphate; L-Methionine; Choline sulfate; Zn2+; Choline; ala-L-asp-L; D-Glucose; Sucrose; ethanesulfonate; Dulcose; Taurine; 2-keto-3-deoxygluconate; Gly-Phe; D-Serine; L-Glutamate; GABA; L-Serine; Xylose; D-Methionine; L-Aspartate; N-Acetyl-D-glucosamine; Butyro-betaine; Gly-Cys; Ursin; XAN; Gly-Gln; Allantoin; Riboflavin; Sorbitol; D-Alanine; Galactose; Cytosine; Mg; D-Mannose; Thiamin; Isethionate; butanesulfonate; L-Lysine; BET; Gly-Tyr; fe3; Na+; Mn2+; Co2+; ARSENOBETAINE; L-Methionine S-oxide; Hg2+; Ala-Leu; L-Cysteate; gly-asp-L; MOPS; TRHL; HYXN; crotonobetaine; Sulfoacetate; gly-pro-L; Gly-Leu; O2; gly-glu-L; methanesulfonate; Ala-Gln; Uracil; L-Glutamine; met-L-ala-L; gly-asn-L; K+; LACT; Ala-His; CO2; ocdca; meso-2,6-Diaminopimelate; Ca2+; L-Valine; Putrescine; L-Isoleucine; Menaquinone 7; Spermidine; L-Tryptophan; Palmitate; Folate; Cl-; PAN; Heme.
Boundary reactions, cytosol, both ways: Biomass.